C_beijerinckii_13821 (DriesClose/Validation-PaRMMoSaHN): L-arginine degradation IV (arginine decarboxylase/agmatine deiminase pathway)
Organism: an organism or community that the file does not name
3 reactions and 5 genes.

- H+ + L-Arginine => CO2 + Agmatine in the cytosol. L-arginine carboxy-lyase (agmatine-forming) (EC 4.1.1.19), encoded by EGBHEG_09235 or EGBHEG_10640.
- H2O + Agmatine => NH3 + N-Carbamoylputrescine in the cytosol. Agmatine iminohydrolase (EC 3.5.3.12), encoded by EGBHEG_00870.
- H2O + 2 H+ + N-Carbamoylputrescine => CO2 + NH3 + Putrescine in the cytosol. N-Carbamoylputrescine amidohydrolase (EC 3.5.1.53), encoded by EGBHEG_00865 or EGBHEG_09480.

Genes: EGBHEG_09235, EGBHEG_10640, EGBHEG_00865, EGBHEG_09480, EGBHEG_00870